Aromatic Acid Breakdown in Acinetobacter guillouiae NIPH 991
Subsystem of EMBL GEMs Acinetobacter guillouiae NIPH 991, a genome-scale metabolic model of Acinetobacter guillouiae NIPH 991. It holds 3 reactions and 4 genes.
The model file names no subsystems; reactions are grouped by the subsystem or pathway that their identifiers have in BiGG, VMH, KEGG or MetaCyc, so a group may be only a fragment of its pathway.

- H+ [periplasm] + 3 Hydroxyphenylacetic acid [periplasm] -> H+ [cytosol] + 3 Hydroxyphenylacetic acid [cytosol]. HPA permease, encoded by WP_004817314.1 or WP_004822972.1.
- H+ + NADH + O2 + 3 Hydroxyphenylacetic acid -> H2O + NAD+ + 3-4-Dihydroxyphenylacetate in the cytosol. HPA monooxygenase (EC 1.14.14.9), no gene assigned.
- Phenylacetic acid [extracellular space] <-> Phenylacetic acid [periplasm]. Phenylacetic acid transport via outer membrane porin, encoded by WP_004817320.1 or AS4_RS12500.

Genes: WP_004817314.1, WP_004822972.1, WP_004817320.1, AS4_RS12500